Pyrimidine synthesis in Streptococcus gordonii str. Challis substr. CH1
Subsystem of Streptococcus gordonii str. Challis substr. CH1 (cgj-tang/MAMBO_MCMC_run), a genome-scale metabolic model of Streptococcus gordonii str. Challis substr. CH1. It holds 12 reactions and 2 genes.
The model file names no subsystems; reactions are grouped by the subsystem or pathway that their identifiers have in BiGG, VMH, KEGG or MetaCyc, so a group may be only a fragment of its pathway.

- Orotate + 5-Phospho-alpha-D-ribose 1-diphosphate => Orotidine 5'-phosphate + Diphosphate in the cytosol. Orotidine-5'-phosphate pyrophosphate phosphoribosyltransferase (EC 2.4.2.10), encoded by 467705.8.peg.1214 [g397].
- Cytidine + dCTP => CMP + dCDP + H+ in the cytosol. cytidine kinase (dCTP:Cytidine) (EC 2.7.1.48), encoded by g.1638.peg.2053 [g178].
- Cytidine + dUTP => CMP + dUDP + H+ in the cytosol. cytidine kinase (dUTP:Cytidine) (EC 2.7.1.48), encoded by g.1638.peg.2053 [g178].
- Cytidine + dATP => CMP + dADP + H+ in the cytosol. cytidine kinase (dATP:Cytidine) (EC 2.7.1.48), encoded by g.1638.peg.2053 [g178].
- Cytidine + dGTP => CMP + dGDP + H+ in the cytosol. cytidine kinase (dGTP:Cytidine) (EC 2.7.1.48), encoded by g.1638.peg.2053 [g178].
- Cytidine + dTTP => CMP + dTDP + H+ in the cytosol. cytidine kinase (dTTP:Cytidine) (EC 2.7.1.48), encoded by g.1638.peg.2053 [g178].
- Uridine + UTP => H+ + UDP + UMP in the cytosol. uridine kinase (UTP:Uridine) (EC 2.7.1.48), encoded by g.1638.peg.2053 [g178].
- dCTP + Uridine => dCDP + H+ + UMP in the cytosol. uridine kinase (dCTP:Uridine) (EC 2.7.1.48), encoded by g.1638.peg.2053 [g178].
- dUTP + Uridine => dUDP + H+ + UMP in the cytosol. uridine kinase (dUTP:Uridine) (EC 2.7.1.48), encoded by g.1638.peg.2053 [g178].
- dATP + Uridine => dADP + H+ + UMP in the cytosol. uridine kinase (dATP:Uridine) (EC 2.7.1.48), encoded by g.1638.peg.2053 [g178].
- dGTP + Uridine => dGDP + H+ + UMP in the cytosol. uridine kinase (dGTP:Uridine) (EC 2.7.1.48), encoded by g.1638.peg.2053 [g178].
- dTTP + Uridine => dTDP + H+ + UMP in the cytosol. uridine kinase (dTTP:Uridine) (EC 2.7.1.48), encoded by g.1638.peg.2053 [g178].

Genes: 467705.8.peg.1214, g.1638.peg.2053